Porphyrin and chlorophyll metabolism in Burkholderia pseudomallei MSHR346
Subsystem of Path2Models BMID000000140748, a genome-scale metabolic model of Burkholderia pseudomallei MSHR346. It holds 56 reactions and 70 genes.
The model assigns no subsystems; reactions are grouped by the KEGG pathway of their KEGG reaction, so a group may be only a fragment of its pathway. Arrows are two-way because the pipeline did not curate directions.

reaction | equation | compartment | EC | gene rule | PMID
MNXR7262_i: Bilirubin:oxygen oxidoreductase | 2 H2O + 2 biliverdin(2-) <-> dioxygen + 2 bilirubin(2-) | intracellular | 1.3.3.5 | GBP346_A0886 | -
MNXR1272_i: Coproporphyrinogen:oxygen oxidoreductase(decarboxylating) | 2 H(+) + dioxygen + coproporphyrinogen III(4-) <-> 2 CO(2) + 2 H2O + protoporphyrinogen(2-) | intracellular | 1.3.3.3 | GBP346_A1255 or GBP346_A2876 or GBP346_A3157 or GBP346_A3241 or MetaCyc_GHVQ_1253_MONOMER | -
MNXR1273_i: coproporphyrinogen-III:S-adenosyl-L-methionine oxidoreductase(decarboxylating) | 2 CO(2) + 2 5'-deoxyadenosine + protoporphyrinogen(2-) + 2 L-methionine zwitterion <-> 2 S-adenosyl-L-methionine + coproporphyrinogen III(4-) | intracellular | 1.3.99.22 | GBP346_A2876 or GBP346_A3157 or GBP346_A3241 or GBP346_A1255 or MetaCyc_GHVQ_2869_MONOMER or MetaCyc_GHVQ_3148_MONOMER or MetaCyc_GHVQ_3233_MONOMER | -
MNXR32574_i: S-adenosyl-L-methionine:uroporphyrin-III C-methyltransferase | H(+) + 2 S-adenosyl-L-homocysteine + dihydrosirohydrochlorin <-> 2 S-adenosyl-L-methionine + uroporphyrinogen III(8-) | intracellular | 2.1.1.107 | GBP346_A1005 or GBP346_A1070 | -
MNXR59918_i: S-adenosyl-L-methionine:cobalt-factor-II C20-methyltransferase | H(+) + S-adenosyl-L-homocysteine + cobalt-factor III <-> S-adenosyl-L-methionine + cobalt-sirohydrochlorin | intracellular | 2.1.1.151 | GBP346_A1989 | -
MNXR30917_i: R05809 | S-adenosyl-L-homocysteine + cobalt-precorrin 4 <-> S-adenosyl-L-methionine + cobalt-precorrin 3 | intracellular | 2.1.1.131 | GBP346_A1988 | -
MNXR30918_i: cobalt-precorrin-4 methyltransferase | H(+) + S-adenosyl-L-homocysteine + cobalt-precorrin 5 <-> S-adenosyl-L-methionine + cobalt-precorrin 4 | intracellular | 2.1.1.133 | GBP346_A1997 | -
MNXR32098_i: S-adenosyl-L-methionine:precorrin-4 C20-methyltransferase | H(+) + precorrin-3A(7-) + S-adenosyl-L-homocysteine <-> S-adenosyl-L-methionine + dihydrosirohydrochlorin | intracellular | 2.1.1.130 | GBP346_A1989 | -
MNXR4114_i: S-adenosyl-L-methionine:precorrin-3B C17-methyltransferase | 2 H(+) + precorrin-4(8-) + S-adenosyl-L-homocysteine <-> precorrin-3B(7-) + S-adenosyl-L-methionine | intracellular | 2.1.1.131 | GBP346_A1988 | -
MNXR4113_i: S-adenosyl-L-methionine:precorrin-4 C11 methyltransferase | H(+) + precorrin-5(8-) + S-adenosyl-L-homocysteine <-> precorrin-4(8-) + S-adenosyl-L-methionine | intracellular | 2.1.1.133 | GBP346_A1997 or MetaCyc_GHVQ_1991_MONOMER | -
MNXR32100_i: S-Adenosyl-L-methionine:1-precorrin-6Y C5,15-methyltransferase (C-12-decarboxylating) | 2 H(+) + CO(2) + precorrin-8X(7-) + 2 S-adenosyl-L-homocysteine <-> 2 S-adenosyl-L-methionine + precorrin-6B | intracellular | 2.1.1.132 | GBP346_A1994 or MetaCyc_GHVQ_1988_MONOMER | -
MNXR60511_i: S-adenosyl-L-methionine:cobalt-precorrin-5B (C1)-methyltransferase | 2 H(+) + S-adenosyl-L-homocysteine + cobalt-precorrin-6A <-> S-adenosyl-L-methionine + Cobalt-precorrin 5B | intracellular | 2.1.1.195 | GBP346_A1995 | -
MNXR60510_i: cobalt-precorrin 5A acylhydrolase | H(+) + acetaldehyde + Cobalt-precorrin 5B <-> 2 H(+) + H2O + cobalt-precorrin 5 | intracellular | 3.7.1.12 | GBP346_A1973 or GBP346_A1988 | -
MNXR51131_i: S-adenosyl-L-methionine:magnesium-protoporphyrin-IX O-methyltransferase | S-adenosyl-L-homocysteine + magnesium-protoporphyrin IX 13-monomethyl ester <-> S-adenosyl-L-methionine + Mg-protoporphyrin | intracellular | 2.1.1.11 | - | -
MNXR55730_i: Magnesium-protoporphyrin IX chelatase | H2O + ATP + Mg(2+) + Protoporphyrin <-> 3 H(+) + ADP + phosphate + Mg-protoporphyrin | intracellular | 6.6.1.1 | GBP346_A1980 or MetaCyc_GHVQ_395_MONOMER or MetaCyc_GHVQ_1976_MONOMER or MetaCyc_GHVQ_1975_MONOMER | -
MNXR32809_i: precorrin-6Y:NADP+ oxidoreductase | H(+) + H(+) + precorrin-6A + NADPH <-> NADP(+) + precorrin-6B | intracellular | 1.3.1.54 | GBP346_A1996 | -
MNXR48203_i: L-glutamate-semialdehyde: NADP+ oxidoreductase(L-glutamyl-tRNA(Glu)-forming) | H(+) + NADPH + L-glutamyl-tRNA(Glu) <-> (S)-4-amino-5-oxopentanoic acid zwitterion + NADP(+) + tRNA(Glu) | intracellular | 1.2.1.70 | GBP346_A3763 or MetaCyc_GHVQ_3755_MONOMER | -
MNXR2422_i: (S)-4-Amino-5-oxopentanoate 4,5-aminomutase | 5-aminolevulinate <-> (S)-4-amino-5-oxopentanoic acid zwitterion | intracellular | 5.4.3.8 | GBP346_A3201 or MetaCyc_GHVQ_3193_MONOMER | -
MNXR55165_i: R05812 | H(+) + cobalt-precorrin-6A + NADPH <-> NADP(+) + cobalt-dihydro-precorrin 6 | intracellular | 1.3.1.54 | GBP346_A1996 | -
MNXR51738_i: magnesium-protoporphyrin-IX 13-monomethyl ester,NADPH:oxygen oxidoreductase (hydroxylating) | H2O + NADP(+) + 131-hydroxy-magnesium-protoporphyrin IX 13-monomethyl ester <-> H(+) + dioxygen + NADPH + magnesium-protoporphyrin IX 13-monomethyl ester | intracellular | 1.14.13.81 | - | -
MNXR8364_i: precorrin-3A,NADH:oxygen oxidoreductase (20-hydroxylating) | H(+) + NADH(2-) + precorrin-3A(7-) + dioxygen <-> precorrin-3B(7-) + H2O + NAD(+) | intracellular | 1.14.13.83 | GBP346_A1991 | -
MNXR37660_i: magnesium-protoporphyrin-IX 13-monomethyl ester,NADPH:oxygen oxidoreductase (hydroxylating) | 2 H2O + NADP(+) + 131-oxo-magnesium-protoporphyrin IX 13-monomethyl ester <-> H(+) + dioxygen + NADPH + 131-hydroxy-magnesium-protoporphyrin IX 13-monomethyl ester | intracellular | 1.14.13.81 | - | -
MNXR37661_i: magnesium-protoporphyrin-IX 13-monomethyl ester,NADPH:oxygen oxidoreductase (hydroxylating) | 2 H2O + NADP(+) + divinyl protochlorophyllide a <-> H(+) + dioxygen + NADPH + 131-oxo-magnesium-protoporphyrin IX 13-monomethyl ester | intracellular | 1.14.13.81 | - | -
MNXR56673_i: protoporphyrinogen-IX:oxygen oxidoreductase | 3 hydrogen peroxide + Protoporphyrin <-> protoporphyrinogen(2-) + 3 dioxygen | intracellular | 1.3.3.4 | - | -
MNXR38018_i: Chlorophyllide-a:NADP+ 7,8-oxidoreductase | H(+) + NADPH + monovinyl protochlorophyllide a <-> NADP(+) + chlorophyllide a | intracellular | 1.3.1.33 | - | -
MNXR60060_i: ATP-dependent ferredoxin:protochlorophyllide-a 7,8-oxidoreductase | reduced ferredoxin + 2 ATP + chlorophyllide a <-> oxidized ferredoxin + 2 ADP + 2 phosphate + monovinyl protochlorophyllide a | intracellular | 1.3.7.7 | - | -
MNXR38021_i: chlorophyllide-a:NADP+ oxidoreductase | H(+) + NADPH + divinyl protochlorophyllide a <-> NADP(+) + monovinyl protochlorophyllide a | intracellular | 1.3.1.33, 1.3.1.75 | - | -
MNXR48752_i: L-glutamate:tRNA(Glu) ligase (AMP-forming) | ATP + L-glutamate + tRNA(Glu) <-> diphosphate(3-) + AMP + L-glutamyl-tRNA(Glu) | intracellular | 6.1.1.17, 6.1.1.24 | GBP346_A2609 or MetaCyc_GHVQ_2601_MONOMER | -
MNXR55622_i: protoheme IX farnesyltransferase | H2O + heme b + Farnesyl diphosphate <-> diphosphate(3-) + ferroheme o | intracellular | 2.5.1.- | GBP346_A0427 or MetaCyc_GHVQ_427_MONOMER | -
MNXR2936_i: R07412 | ferroheme o <-> heme a | intracellular | - | GBP346_A0426 | -
MNXR356_i: R05222 | H(+) + GTP + adenosylcobinamide phosphate(1-) <-> diphosphate(3-) + adenosylcobinamide-GDP | intracellular | 2.7.7.62 | GBP346_A1037 or MetaCyc_GHVQ_1035_MONOMER | -
MNXR496_i: R05223 | H(+) + GMP(3-) + adenosylcobalamin <-> adenosylcobinamide-GDP + alpha-ribazole | intracellular | 2.7.8.26 | GBP346_A1030 or MetaCyc_GHVQ_1028_MONOMER | -
MNXR4671_i: R04594 | alpha-ribazole + phosphate <-> alpha-ribazole 5'-phosphate(2-) + H2O | intracellular | 3.1.3.73 | GBP346_A1031 or MetaCyc_GHVQ_1029_MONOMER | -
MNXR3837_i: Nicotinate-nucleotide:dimethylbenzimidazole phospho-D-ribosyltransferase | H(+) + alpha-ribazole 5'-phosphate(2-) + nicotinate <-> 5,6-dimethylbenzimidazole + nicotinate beta-D-ribonucleotide | intracellular | 2.4.2.21 | GBP346_A1029 or MetaCyc_GHVQ_1027_MONOMER | -
MNXR59917_i: sirohydrochlorin cobalt-lyase | H(+) + cobalt-sirohydrochlorin <-> Co(2+) + sirohydrochlorin | intracellular | 4.99.1.3 | GBP346_A1006 or MetaCyc_GHVQ_1005_MONOMER | -
MNXR55153_i: hydrogenobyrinic-acid-a,c-diamide:cobalt cobalt-ligase (ADP-forming) | H2O + ATP + Co(2+) + hydrogenobyrinate a,c-diamide <-> 3 H(+) + ADP + phosphate + cob(II)yrinic acid a,c diamide(4-) | intracellular | 6.6.1.2 | GBP346_A1978 or MetaCyc_GHVQ_1973_MONOMER | -
MNXR36227_i: cobyrinate:L-glutamine amido-ligase (ADP-forming) | 2 H(+) + 2 ADP + 2 L-glutamate + 2 phosphate + cob(II)yrinic acid a,c diamide(4-) <-> cob(II)yrinate(6-) + 2 H2O + 2 ATP + 2 L-glutamine zwitterion | intracellular | 6.3.5.11 | GBP346_A1971 | -
MNXR55166_i: R05814 | cob(II)yrinate(6-) <-> cobalt-precorrin-8X | intracellular | 5.4.1.2 | GBP346_A1990 | -
MNXR36169_i: R05224 | 2 H2O + 2 ATP + 2 L-glutamine zwitterion + hydrogenobyrinate <-> 2 H(+) + 2 ADP + 2 L-glutamate + 2 phosphate + hydrogenobyrinate a,c-diamide | intracellular | 6.3.5.9 | GBP346_A1971 or MetaCyc_GHVQ_955_MONOMER or MetaCyc_GHVQ_1967_MONOMER | -
MNXR36170_i: R05225 | 4 H(+) + 4 ADP + adenosylcobyrate + 4 L-glutamate + 4 phosphate <-> adenosylcob(III)yrinate a,c-diamide + 4 H2O + 4 ATP + 4 L-glutamine zwitterion | intracellular | 6.3.5.10 | GBP346_A1038 or MetaCyc_GHVQ_1036_MONOMER | -
MNXR55175_i: ATP:cob(I)yrinic acid-a,c-diamide Cobeta-adenosyltransferase | H(+) + ATP + Cob(I)yrinate a,c diamide <-> adenosylcob(III)yrinate a,c-diamide + triphosphate(4-) | intracellular | 2.5.1.17 | GBP346_A1972 or GBP346_A3472 | -
MNXR1053_i: ATP:cobinamide Cobeta-adenosyltransferase | H(+) + cob(I)inamide + ATP <-> triphosphate(4-) + adenosylcobinamide | intracellular | 2.5.1.17 | GBP346_A1972 or GBP346_A3472 or MetaCyc_GHVQ_1968_MONOMER or MetaCyc_GHVQ_3464_MONOMER | -
MNXR495_i: R05221 | H(+) + ADP + adenosylcobinamide phosphate(1-) <-> ATP + adenosylcobinamide | intracellular | 2.7.1.156 | GBP346_A1037 or MetaCyc_GHVQ_1035_MONOMER | -
MNXR60183_i: R06558 | H(+) + GTP + adenosylcobinamide <-> H(+) + GDP(2-) + adenosylcobinamide phosphate(1-) | intracellular | 2.7.1.156 | GBP346_A1037 | -
MNXR469_i: adenosylcobyric acid:(R)-1-aminopropan-2-yl phosphate ligase | H(+) + ADP + adenosylcobinamide phosphate(1-) + phosphate <-> (R)-1-ammoniopropan-2-yl phosphate(1-) + ATP + adenosylcobyrate | intracellular | 6.3.1.10 | GBP346_A1035 or GBP346_A1036 or GBP346_A3032 or MetaCyc_GHVQ_1034_MONOMER | -
MNXR468_i: adenosylcobyric acid:(R)-1-aminopropan-2-ol ligase (ADP-forming) | H(+) + adenosylcobinamide + ADP + phosphate <-> (2R)-2-hydroxypropylammonium + ATP + adenosylcobyrate | intracellular | 6.3.1.10 | GBP346_A1035 or GBP346_A1036 or GBP346_A3032 | -
MNXR494_i: adenosylcobinamide amidohydrolase | H2O + adenosylcobinamide <-> (2R)-2-hydroxypropylammonium + adenosylcobyrate | intracellular | 3.5.1.90 | GBP346_A1035 or GBP346_A1036 or GBP346_A3032 | -
MNXR5061_i: L-threonine-O-3-phosphate carboxy-lyase | H(+) + O-phosphonato-L-threonine(2-) <-> CO(2) + (R)-1-ammoniopropan-2-yl phosphate(1-) | intracellular | 4.1.1.81 | MetaCyc_GHVQ_3025_MONOMER or MetaCyc_GHVQ_1033_MONOMER | -
MNXR5288_i: Uroporphyrinogen-III carboxy-lyase | 4 H(+) + uroporphyrinogen III(8-) <-> 4 CO(2) + coproporphyrinogen III(4-) | intracellular | 4.1.1.37 | GBP346_A4137 or MetaCyc_GHVQ_4127_MONOMER | -
MNXR5289_i: Uroporphyrinogen I carboxy-lyase | 4 H(+) + uroporphyrinogen I <-> 4 CO(2) + coproporphyrinogen I | intracellular | 4.1.1.37 | GBP346_A4137 or MetaCyc_GHVQ_4127_MONOMER | -
MNXR39725_i: ATP:cob(I)alamin Co-beta-adenosyltransferase | H(+) + ATP + cob(I)alamin <-> triphosphate(4-) + adenosylcobalamin | intracellular | 2.5.1.17 | MetaCyc_GHVQ_1968_MONOMER or MetaCyc_GHVQ_3464_MONOMER | -
MNXR5287_i: Hydroxymethylbilane hydro-lyase(cyclizing) | H2O + uroporphyrinogen III(8-) <-> preuroporphyrinogen(8-) | intracellular | 4.2.1.75 | GBP346_A1070 | -
MNXR2980_i: porphobilinogen:(4-[2-carboxyethyl]-3-[carboxymethyl]pyrrol-2-yl)methyltransferase (hydrolysing) | H2O + 4 porphobilinogen(1-) <-> 4 NH4(+) + preuroporphyrinogen(8-) | intracellular | 2.5.1.61, 4.2.1.24, 4.3.1.8 | GBP346_A1069 | -
MNXR55401_i: protoheme ferro-lyase (protoporphyrin-forming) | 2 H(+) + heme b <-> Fe(2+) + Protoporphyrin | intracellular | 4.99.1.1 | GBP346_A3461 or MetaCyc_GHVQ_3453_MONOMER | -
MNXR4380_i: 5-aminolevulinate hydro-lyase (adding 5-aminolevulinate and cyclizing; porphobilinogen-forming) | H(+) + 2 H2O + porphobilinogen(1-) <-> 2 5-aminolevulinate | intracellular | 4.2.1.24 | GBP346_A3901 or MetaCyc_GHVQ_3892_MONOMER | -
MNXR32101_i: Precorrin 8X 11,12-methylmutase | H(+) + precorrin-8X(7-) <-> hydrogenobyrinate | intracellular | 5.4.1.2 | GBP346_A1990 or MetaCyc_GHVQ_1985_MONOMER | -

Genes: GBP346_A2876, GBP346_A3157, GBP346_A3241, GBP346_A1255, MetaCyc_GHVQ_2869_MONOMER, MetaCyc_GHVQ_3148_MONOMER, MetaCyc_GHVQ_3233_MONOMER, MetaCyc_GHVQ_1253_MONOMER, GBP346_A0886, GBP346_A0427, MetaCyc_GHVQ_427_MONOMER, GBP346_A3461, MetaCyc_GHVQ_3453_MONOMER, GBP346_A1980, MetaCyc_GHVQ_395_MONOMER, MetaCyc_GHVQ_1976_MONOMER, MetaCyc_GHVQ_1975_MONOMER, GBP346_A4137, MetaCyc_GHVQ_4127_MONOMER, GBP346_A1070, GBP346_A1005, GBP346_A1069, GBP346_A3901, MetaCyc_GHVQ_3892_MONOMER, GBP346_A3201, MetaCyc_GHVQ_3193_MONOMER, GBP346_A3763, MetaCyc_GHVQ_3755_MONOMER, GBP346_A2609, MetaCyc_GHVQ_2601_MONOMER, GBP346_A1006, MetaCyc_GHVQ_1005_MONOMER, GBP346_A1989, GBP346_A1988, GBP346_A1997, GBP346_A1996, GBP346_A1991, MetaCyc_GHVQ_1991_MONOMER, GBP346_A1990, MetaCyc_GHVQ_1985_MONOMER, GBP346_A1971, MetaCyc_GHVQ_955_MONOMER, MetaCyc_GHVQ_1967_MONOMER, GBP346_A1978, MetaCyc_GHVQ_1973_MONOMER, GBP346_A1972, GBP346_A3472, GBP346_A1038, MetaCyc_GHVQ_1036_MONOMER, MetaCyc_GHVQ_1968_MONOMER, MetaCyc_GHVQ_3464_MONOMER, GBP346_A1037, MetaCyc_GHVQ_1035_MONOMER, GBP346_A1030, MetaCyc_GHVQ_1028_MONOMER, GBP346_A1031, MetaCyc_GHVQ_1029_MONOMER, GBP346_A1029, MetaCyc_GHVQ_1027_MONOMER, GBP346_A0426, GBP346_A1035, GBP346_A1036, GBP346_A3032, MetaCyc_GHVQ_1034_MONOMER, GBP346_A1994, MetaCyc_GHVQ_1988_MONOMER, GBP346_A1973, GBP346_A1995, MetaCyc_GHVQ_3025_MONOMER, MetaCyc_GHVQ_1033_MONOMER